# Riboflavin metabolism - Yersinia hibernica LC20
KEGG pathway yel00740
Organism: Yersinia hibernica LC20 (Prokaryotes > Bacteria > Enterobacteria > Yersinia)
The steps and any description are KEGG's general ones. This genome's genes are matched to them by orthology.
Only part of this genome's gene assignments is listed here.
Class: Metabolism > Metabolism of cofactors and vitamins

Riboflavin biosynthesis, plants and bacteria, GTP => riboflavin/FMN/FAD (module M00125, complete in this genome):
Step 1: GTP => 2,5-Diamino-6-(5-phospho-D-ribosylamino)pyrimidin-4(3H)-one. GTP + 4 H2O <=> Formate + 2,5-Diamino-6-(5-phospho-D-ribosylamino)pyrimidin-4(3H)-one + 2 Orthophosphate (R00425, EC 3.5.4.25). Catalysed by GTP cyclohydrolase II: ribA (LC20_02621).
Step 2: 2,5-Diamino-6-(5-phospho-D-ribosylamino)pyrimidin-4(3H)-one => 5-Amino-6-(5'-phosphoribosylamino)uracil. 2,5-Diamino-6-(5-phospho-D-ribosylamino)pyrimidin-4(3H)-one + H2O <=> 5-Amino-6-(5'-phosphoribosylamino)uracil + Ammonia (R03459, EC 3.5.4.26). Catalysed by diaminohydroxyphosphoribosylaminopyrimidine deaminase / 5-amino-6-(5-phosphoribosylamino)uracil reductase: ribD (LC20_01353).
Step 3: 5-Amino-6-(5'-phosphoribosylamino)uracil => 5-Amino-6-(5'-phospho-D-ribitylamino)uracil. 5-Amino-6-(5'-phospho-D-ribitylamino)uracil + NADP+ <=> 5-Amino-6-(5'-phosphoribosylamino)uracil + NADPH + H+ (R03458, EC 1.1.1.193). Catalysed by diaminohydroxyphosphoribosylaminopyrimidine deaminase / 5-amino-6-(5-phosphoribosylamino)uracil reductase: ribD.
Step 4: 5-Amino-6-(5'-phospho-D-ribitylamino)uracil => 5-Amino-6-(1-D-ribitylamino)uracil. 5-Amino-6-(5'-phospho-D-ribitylamino)uracil + H2O <=> 5-Amino-6-(1-D-ribitylamino)uracil + Orthophosphate (R07280, EC 3.1.3.104). Catalysed by FMN hydrolase / 5-amino-6-(5-phospho-D-ribitylamino)uracil phosphatase: LC20_02296; FMN hydrolase / 5-amino-6-(5-phospho-D-ribitylamino)uracil phosphatase: LC20_05048.
Step 5: New starting compound: D-Ribulose 5-phosphate => L-3,4-Dihydroxybutan-2-one 4-phosphate. D-Ribulose 5-phosphate <=> L-3,4-Dihydroxybutan-2-one 4-phosphate + Formate (R07281, EC 4.1.99.12). Catalysed by 3,4-dihydroxy 2-butanone 4-phosphate synthase: ribB (LC20_00804).
Step 6: 5-Amino-6-(1-D-ribitylamino)uracil + L-3,4-Dihydroxybutan-2-one 4-phosphate => 6,7-Dimethyl-8-(D-ribityl)lumazine. 5-Amino-6-(1-D-ribitylamino)uracil + L-3,4-Dihydroxybutan-2-one 4-phosphate <=> 6,7-Dimethyl-8-(D-ribityl)lumazine + 2 H2O + Orthophosphate (R04457, EC 2.5.1.78). Catalysed by 6,7-dimethyl-8-ribityllumazine synthase: LC20_01354.
Step 7: 6,7-Dimethyl-8-(D-ribityl)lumazine => Riboflavin. 2 6,7-Dimethyl-8-(D-ribityl)lumazine <=> Riboflavin + 5-Amino-6-(1-D-ribitylamino)uracil (R00066, EC 2.5.1.9). Catalysed by riboflavin synthase: LC20_02923.
Step 8: Riboflavin => FMN. ATP + Riboflavin <=> ADP + FMN (R00549, EC 2.7.1.26). Catalysed by riboflavin kinase / FMN adenylyltransferase: LC20_04565.
Step 9: FMN => FAD. ATP + FMN <=> Diphosphate + FAD (R00161, EC 2.7.7.2). Catalysed by riboflavin kinase / FMN adenylyltransferase: LC20_04565.

Further reactions:
- FMN => Riboflavin. FMN + H2O <=> Riboflavin + Orthophosphate (R00548, EC 3.1.3.102, 3.1.3.2). Catalysed by 4-phytase / acid phosphatase: LC20_02112; FMN hydrolase / 5-amino-6-(5-phospho-D-ribitylamino)uracil phosphatase: LC20_02296; FMN hydrolase / 5-amino-6-(5-phospho-D-ribitylamino)uracil phosphatase: LC20_05048.
- Riboflavin => Reduced riboflavin. Reduced riboflavin + NADP+ <=> Riboflavin + NADPH + H+ (R05707, EC 1.5.1.41). Catalysed by NAD(P)H-flavin reductase: LC20_04966.
- FMN => Reduced FMN. Reduced FMN + NAD+ <=> FMN + NADH + H+ (R05705, EC 1.5.1.41). Catalysed by NAD(P)H-flavin reductase: LC20_04966.
- Dimethylallyl phosphate + Reduced FMN => Prenylated FMNH2. Dimethylallyl phosphate + Reduced FMN <=> Prenylated FMNH2 + Orthophosphate (R11225, EC 2.5.1.129). Catalysed by flavin prenyltransferase: LC20_03724.
- Riboflavin => Reduced riboflavin. Reduced riboflavin + NAD+ <=> Riboflavin + NADH + H+ (R09750, EC 1.5.1.41). Catalysed by NAD(P)H-flavin reductase: LC20_04966.
- Dimethylallyl diphosphate => Dimethylallyl phosphate. Dimethylallyl diphosphate + H2O <=> Dimethylallyl phosphate + Orthophosphate (R12896, EC 3.6.1.-). Catalysed by ADP-ribose diphosphatase: LC20_00798; phosphatase NudJ: LC20_03308.

Modules complete in this genome:
- Riboflavin biosynthesis, plants and bacteria, GTP => riboflavin/FMN/FAD (M00125)
